One subsystem of Cobra5gb1_test_2_1_04_06 (yanfenfu/model_5G), a genome-scale metabolic model of an organism or community that the file does not name: 4 reactions and 5 genes.

- ATP + acetyl-CoA + bicarbonate → H+ + phosphate + ADP + malonyl-CoA in the cytoplasm. acetyl-coa carboxylase (EC 6.4.1.2), encoded by (METBU_RS0102130) or (METBU_RS0102635) or (METBU_RS0119405).
- malonyl-CoA + a holo-[acyl-carrier protein] → CoA + a malonyl-[acp] in the cytoplasm. malonyl-coa-acp transacylase (EC 2.3.1.39), encoded by METBU_RS0104930.
- H+ + acetyl-CoA + a malonyl-[acp] → CO2 + CoA + an acetoacetyl-[acp] in the cytoplasm. 3-oxoacyl-coa synthase (EC 2.3.1.180), encoded by METBU_RS0104925.
- H+ + a malonyl-[acp] + malonyl-CoA methyl ester → CO2 + CoA + a 3-oxo-glutaryl-[acp] methyl ester in the cytoplasm. 3-oxoacyl-acp synthase (EC 2.3.1.180), encoded by METBU_RS0104925.

Genes: METBU_RS0104925, METBU_RS0102130, METBU_RS0102635, METBU_RS0119405, METBU_RS0104930

Subsystem: fatty acid biosynthesis initiation I